One subsystem of Path2Models BMID000000140406, a genome-scale metabolic model of Micavibrio aeruginosavorus (strain ARL-13): 2 reactions and 1 gene.
The model assigns no subsystems; reactions are grouped by the KEGG pathway of their KEGG reaction, so a group may be only a fragment of its pathway. Arrows are two-way because the pipeline did not curate directions.

1. trans-2-Methyl-5-isopropylhexa-2,5-dienoyl-CoA hydro-lyase, EC 4.2.1.17
   3-Hydroxy-2,6-dimethyl-5-methylene-heptanoyl-CoA ⇌ trans-2-Methyl-5-isopropylhexa-2,5-dienoyl-CoA + H2O  (intracellular)
   Genes: MICA_978

2. cis-2-Methyl-5-isopropylhexa-2,5-dienoyl-CoA hydro-lyase, EC 4.2.1.17
   3-Hydroxy-2,6-dimethyl-5-methylene-heptanoyl-CoA ⇌ cis-2-Methyl-5-isopropylhexa-2,5-dienoyl-CoA + H2O  (intracellular)
   Genes: MICA_978

Subsystem: Limonene and pinene degradation